One subsystem of Citrobacter_youngae_Metacyc (JunGeng/Microbiota-D3), a genome-scale metabolic model of Citrobacter youngae: 4 reactions and 8 genes.

reaction | equation | compartment | EC | gene rule | PMID
valine transaminase;L-valine:2-oxoglutarate aminotransferase;branched chain amino acid transaminase | 2-oxoglutarate + L-valine <-> 3-methyl-2-oxobutanoate + L-glutamate | system | 2.6.1.42 | QRZ63_RS22760 | -
pyruvate:pyruvate acetaldehydetransferase (decarboxylating);alpha-acetolactate synthase;(S)-2-acetolactate synthase | H+ + 2 pyruvate -> (S)-2-acetolactate + CO2 | system | 2.2.1.6 | ilvM or ilvN or ilvN or WP_071887318.1 or WP_124021889.1 or WP_124022125.1 | -
(R)-2,3-dihydroxy-3-methylbutanoate isomeroreductase;(2R)-2,3-dihydroxy-3-methylbutanoate:NADP+ oxidoreductase (isomerizing) | (S)-2-acetolactate + NADPH + H+ -> (2R)-2,3-dihydroxy-3-methylbutanoate + NADP+ | system | 1.1.1.86 | WP_124022123.1 | -
2,3-dihydroxy-isovalerate dehydratase;(R)-2,3-dihydroxy-3-methylbutanoate dehydratase | (2R)-2,3-dihydroxy-3-methylbutanoate -> 3-methyl-2-oxobutanoate + H2O | system | 4.2.1.9 | WP_003844609.1 | -

Subsystem: L-valine biosynthesis